A KEGG organism pathway
Organism: Candidatus Liberibacter asiaticus psy62 (Prokaryotes > Bacteria > Alphaproteobacteria > Liberibacter)
Derived from the reference map by orthology, which does not show that the pathway is active here.

Reaction sequence 1:
Step 1: Acetyl-[acyl-carrier protein] + Malonyl-[acyl-carrier protein] => Acetoacetyl-[acp]. Acetyl-[acyl-carrier protein] + Malonyl-[acyl-carrier protein] <=> Acetoacetyl-[acp] + CO2 + Acyl-carrier protein (R04355, EC 2.3.1.179, 2.3.1.41). Catalysed by 3-oxoacyl-[acyl-carrier-protein] synthase I: fabB (CLIBASIA_01730); 3-oxoacyl-[acyl-carrier-protein] synthase II: CLIBASIA_02100.
Step 2: Acetoacetyl-[acp] => (3R)-3-Hydroxybutanoyl-[acyl-carrier protein]. (3R)-3-Hydroxybutanoyl-[acyl-carrier protein] + NADP+ <=> Acetoacetyl-[acp] + NADPH + H+ (R04533, EC 1.1.1.100). Catalysed by 3-oxoacyl-[acyl-carrier protein] reductase: CLIBASIA_02110.
Step 3: (3R)-3-Hydroxybutanoyl-[acyl-carrier protein] => But-2-enoyl-[acyl-carrier protein]. (3R)-3-Hydroxybutanoyl-[acyl-carrier protein] <=> But-2-enoyl-[acyl-carrier protein] + H2O (R04428, EC 4.2.1.59). Catalysed by 3-hydroxyacyl-[acyl-carrier protein] dehydratase / trans-2-decenoyl-[acyl-carrier protein] isomerase: fabA (CLIBASIA_01725); 3-hydroxyacyl-[acyl-carrier-protein] dehydratase: fabZ (CLIBASIA_03305).
Step 4: But-2-enoyl-[acyl-carrier protein] => Butyryl-[acp]. Butyryl-[acp] + NAD+ <=> But-2-enoyl-[acyl-carrier protein] + NADH + H+ (R04429, EC 1.3.1.9). Catalysed by enoyl-[acyl-carrier protein] reductase I: fabI (CLIBASIA_01735), CLIBASIA_05365. Alternatively: Butyryl-[acp] + NADP+ <=> But-2-enoyl-[acyl-carrier protein] + NADPH + H+ (R04430, EC 1.3.1.10). Catalysed by enoyl-[acyl-carrier protein] reductase I: fabI, CLIBASIA_05365.
Step 5: Butyryl-[acp] + Malonyl-[acyl-carrier protein] => 3-Oxohexanoyl-[acp]. Butyryl-[acp] + Malonyl-[acyl-carrier protein] <=> 3-Oxohexanoyl-[acp] + CO2 + Acyl-carrier protein (R04952, EC 2.3.1.179, 2.3.1.41). Catalysed by 3-oxoacyl-[acyl-carrier-protein] synthase I: fabB; 3-oxoacyl-[acyl-carrier-protein] synthase II: CLIBASIA_02100.
Step 6: 3-Oxohexanoyl-[acp] => (3R)-3-Hydroxyhexanoyl-[acyl-carrier protein]. (3R)-3-Hydroxyhexanoyl-[acyl-carrier protein] + NADP+ <=> 3-Oxohexanoyl-[acp] + NADPH + H+ (R04953, EC 1.1.1.100). Catalysed by 3-oxoacyl-[acyl-carrier protein] reductase: CLIBASIA_02110.
Step 7: (3R)-3-Hydroxyhexanoyl-[acyl-carrier protein] => trans-Hex-2-enoyl-[acp]. (3R)-3-Hydroxyhexanoyl-[acyl-carrier protein] <=> trans-Hex-2-enoyl-[acp] + H2O (R04954, EC 4.2.1.59). Catalysed by 3-hydroxyacyl-[acyl-carrier protein] dehydratase / trans-2-decenoyl-[acyl-carrier protein] isomerase: fabA; 3-hydroxyacyl-[acyl-carrier-protein] dehydratase: fabZ.
Step 8: trans-Hex-2-enoyl-[acp] => Hexanoyl-[acp]. Hexanoyl-[acp] + NAD+ <=> trans-Hex-2-enoyl-[acp] + NADH + H+ (R04955, EC 1.3.1.9). Catalysed by enoyl-[acyl-carrier protein] reductase I: fabI, CLIBASIA_05365. Alternatively: Hexanoyl-[acp] + NADP+ <=> trans-Hex-2-enoyl-[acp] + NADPH + H+ (R04956, EC 1.3.1.10). Catalysed by enoyl-[acyl-carrier protein] reductase I: fabI, CLIBASIA_05365.
Step 9: Hexanoyl-[acp] + Malonyl-[acyl-carrier protein] => 3-Oxooctanoyl-[acp]. Hexanoyl-[acp] + Malonyl-[acyl-carrier protein] <=> 3-Oxooctanoyl-[acp] + CO2 + Acyl-carrier protein (R04957, EC 2.3.1.179, 2.3.1.41). Catalysed by 3-oxoacyl-[acyl-carrier-protein] synthase I: fabB; 3-oxoacyl-[acyl-carrier-protein] synthase II: CLIBASIA_02100.
Step 10: 3-Oxooctanoyl-[acp] => (3R)-3-Hydroxyoctanoyl-[acyl-carrier protein]. (3R)-3-Hydroxyoctanoyl-[acyl-carrier protein] + NADP+ <=> 3-Oxooctanoyl-[acp] + NADPH + H+ (R04536, EC 1.1.1.100). Catalysed by 3-oxoacyl-[acyl-carrier protein] reductase: CLIBASIA_02110.
Step 11: (3R)-3-Hydroxyoctanoyl-[acyl-carrier protein] => trans-Oct-2-enoyl-[acp]. (3R)-3-Hydroxyoctanoyl-[acyl-carrier protein] <=> trans-Oct-2-enoyl-[acp] + H2O (R04537, EC 4.2.1.59). Catalysed by 3-hydroxyacyl-[acyl-carrier protein] dehydratase / trans-2-decenoyl-[acyl-carrier protein] isomerase: fabA; 3-hydroxyacyl-[acyl-carrier-protein] dehydratase: fabZ.
Step 12: trans-Oct-2-enoyl-[acp] => Octanoyl-[acp]. Octanoyl-[acp] + NAD+ <=> trans-Oct-2-enoyl-[acp] + NADH + H+ (R04958, EC 1.3.1.9). Catalysed by enoyl-[acyl-carrier protein] reductase I: fabI, CLIBASIA_05365. Alternatively: Octanoyl-[acp] + NADP+ <=> trans-Oct-2-enoyl-[acp] + NADPH + H+ (R04959, EC 1.3.1.10). Catalysed by enoyl-[acyl-carrier protein] reductase I: fabI, CLIBASIA_05365.
Step 13: Octanoyl-[acp] + Malonyl-[acyl-carrier protein] => 3-Oxodecanoyl-[acp]. Octanoyl-[acp] + Malonyl-[acyl-carrier protein] <=> 3-Oxodecanoyl-[acp] + CO2 + Acyl-carrier protein (R04960, EC 2.3.1.179, 2.3.1.41). Catalysed by 3-oxoacyl-[acyl-carrier-protein] synthase I: fabB; 3-oxoacyl-[acyl-carrier-protein] synthase II: CLIBASIA_02100.
Step 14: 3-Oxodecanoyl-[acp] => (3R)-3-Hydroxydecanoyl-[acyl-carrier protein]. (3R)-3-Hydroxydecanoyl-[acyl-carrier protein] + NADP+ <=> 3-Oxodecanoyl-[acp] + NADPH (R04534, EC 1.1.1.100). Catalysed by 3-oxoacyl-[acyl-carrier protein] reductase: CLIBASIA_02110.
Step 15: (3R)-3-Hydroxydecanoyl-[acyl-carrier protein] => trans-Dec-2-enoyl-[acp]. (3R)-3-Hydroxydecanoyl-[acyl-carrier protein] <=> trans-Dec-2-enoyl-[acp] + H2O (R04535, EC 4.2.1.59). Catalysed by 3-hydroxyacyl-[acyl-carrier protein] dehydratase / trans-2-decenoyl-[acyl-carrier protein] isomerase: fabA; 3-hydroxyacyl-[acyl-carrier-protein] dehydratase: fabZ.
Step 16: trans-Dec-2-enoyl-[acp] => Decanoyl-[acp]. Decanoyl-[acp] + NAD+ <=> trans-Dec-2-enoyl-[acp] + NADH + H+ (R04961, EC 1.3.1.9). Catalysed by enoyl-[acyl-carrier protein] reductase I: fabI, CLIBASIA_05365. Alternatively: Decanoyl-[acp] + NADP+ <=> trans-Dec-2-enoyl-[acp] + NADPH + H+ (R04962, EC 1.3.1.10). Catalysed by enoyl-[acyl-carrier protein] reductase I: fabI, CLIBASIA_05365.
Step 17: Decanoyl-[acp] + Malonyl-[acyl-carrier protein] => 3-Oxododecanoyl-[acp]. Decanoyl-[acp] + Malonyl-[acyl-carrier protein] <=> 3-Oxododecanoyl-[acp] + CO2 + Acyl-carrier protein (R04963, EC 2.3.1.179, 2.3.1.41). Catalysed by 3-oxoacyl-[acyl-carrier-protein] synthase I: fabB; 3-oxoacyl-[acyl-carrier-protein] synthase II: CLIBASIA_02100.
Step 18: 3-Oxododecanoyl-[acp] => (3R)-3-Hydroxydodecanoyl-[acyl-carrier protein]. (3R)-3-Hydroxydodecanoyl-[acyl-carrier protein] + NADP+ <=> 3-Oxododecanoyl-[acp] + NADPH + H+ (R04964, EC 1.1.1.100). Catalysed by 3-oxoacyl-[acyl-carrier protein] reductase: CLIBASIA_02110.
Step 19: (3R)-3-Hydroxydodecanoyl-[acyl-carrier protein] => trans-Dodec-2-enoyl-[acp]. (3R)-3-Hydroxydodecanoyl-[acyl-carrier protein] <=> trans-Dodec-2-enoyl-[acp] + H2O (R04965, EC 4.2.1.59). Catalysed by 3-hydroxyacyl-[acyl-carrier protein] dehydratase / trans-2-decenoyl-[acyl-carrier protein] isomerase: fabA; 3-hydroxyacyl-[acyl-carrier-protein] dehydratase: fabZ.
Step 20: trans-Dodec-2-enoyl-[acp] => Dodecanoyl-[acyl-carrier protein]. Dodecanoyl-[acyl-carrier protein] + NAD+ <=> trans-Dodec-2-enoyl-[acp] + NADH + H+ (R04724, EC 1.3.1.9). Catalysed by enoyl-[acyl-carrier protein] reductase I: fabI, CLIBASIA_05365. Alternatively: Dodecanoyl-[acyl-carrier protein] + NADP+ <=> trans-Dodec-2-enoyl-[acp] + NADPH + H+ (R04725, EC 1.3.1.10). Catalysed by enoyl-[acyl-carrier protein] reductase I: fabI, CLIBASIA_05365.
Step 21: Dodecanoyl-[acyl-carrier protein] + Malonyl-[acyl-carrier protein] => 3-Oxotetradecanoyl-[acp]. Dodecanoyl-[acyl-carrier protein] + Malonyl-[acyl-carrier protein] <=> 3-Oxotetradecanoyl-[acp] + CO2 + Acyl-carrier protein (R04726, EC 2.3.1.179, 2.3.1.41). Catalysed by 3-oxoacyl-[acyl-carrier-protein] synthase I: fabB; 3-oxoacyl-[acyl-carrier-protein] synthase II: CLIBASIA_02100.
Step 22: 3-Oxotetradecanoyl-[acp] => (3R)-3-Hydroxytetradecanoyl-[acyl-carrier protein]. (3R)-3-Hydroxytetradecanoyl-[acyl-carrier protein] + NADP+ <=> 3-Oxotetradecanoyl-[acp] + NADPH + H+ (R04566, EC 1.1.1.100). Catalysed by 3-oxoacyl-[acyl-carrier protein] reductase: CLIBASIA_02110.
Step 23: (3R)-3-Hydroxytetradecanoyl-[acyl-carrier protein] => trans-Tetradec-2-enoyl-[acp]. (3R)-3-Hydroxytetradecanoyl-[acyl-carrier protein] <=> trans-Tetradec-2-enoyl-[acp] + H2O (R04568, EC 4.2.1.59). Catalysed by 3-hydroxyacyl-[acyl-carrier protein] dehydratase / trans-2-decenoyl-[acyl-carrier protein] isomerase: fabA; 3-hydroxyacyl-[acyl-carrier-protein] dehydratase: fabZ.
Step 24: trans-Tetradec-2-enoyl-[acp] => Tetradecanoyl-[acp]. Tetradecanoyl-[acp] + NAD+ <=> trans-Tetradec-2-enoyl-[acp] + NADH + H+ (R04966, EC 1.3.1.9). Catalysed by enoyl-[acyl-carrier protein] reductase I: fabI, CLIBASIA_05365. Alternatively: Tetradecanoyl-[acp] + NADP+ <=> trans-Tetradec-2-enoyl-[acp] + NADPH + H+ (R04967, EC 1.3.1.10). Catalysed by enoyl-[acyl-carrier protein] reductase I: fabI, CLIBASIA_05365.
Step 25: Tetradecanoyl-[acp] + Malonyl-[acyl-carrier protein] => 3-Oxohexadecanoyl-[acp]. Tetradecanoyl-[acp] + Malonyl-[acyl-carrier protein] <=> 3-Oxohexadecanoyl-[acp] + CO2 + Acyl-carrier protein (R04968, EC 2.3.1.179, 2.3.1.41). Catalysed by 3-oxoacyl-[acyl-carrier-protein] synthase I: fabB; 3-oxoacyl-[acyl-carrier-protein] synthase II: CLIBASIA_02100.
Step 26: 3-Oxohexadecanoyl-[acp] => (3R)-3-Hydroxypalmitoyl-[acyl-carrier protein]. (3R)-3-Hydroxypalmitoyl-[acyl-carrier protein] + NADP+ <=> 3-Oxohexadecanoyl-[acp] + NADPH + H+ (R04543, EC 1.1.1.100). Catalysed by 3-oxoacyl-[acyl-carrier protein] reductase: CLIBASIA_02110.
Step 27: (3R)-3-Hydroxypalmitoyl-[acyl-carrier protein] => trans-Hexadec-2-enoyl-[acp]. (3R)-3-Hydroxypalmitoyl-[acyl-carrier protein] <=> trans-Hexadec-2-enoyl-[acp] + H2O (R04544, EC 4.2.1.59). Catalysed by 3-hydroxyacyl-[acyl-carrier protein] dehydratase / trans-2-decenoyl-[acyl-carrier protein] isomerase: fabA; 3-hydroxyacyl-[acyl-carrier-protein] dehydratase: fabZ.
Step 28: trans-Hexadec-2-enoyl-[acp] => Hexadecanoyl-[acp]. Hexadecanoyl-[acp] + NAD+ <=> trans-Hexadec-2-enoyl-[acp] + NADH + H+ (R04969, EC 1.3.1.9). Catalysed by enoyl-[acyl-carrier protein] reductase I: fabI, CLIBASIA_05365. Alternatively: Hexadecanoyl-[acp] + NADP+ <=> trans-Hexadec-2-enoyl-[acp] + NADPH + H+ (R04970, EC 1.3.1.10). Catalysed by enoyl-[acyl-carrier protein] reductase I: fabI, CLIBASIA_05365.

Reaction sequence 2 (genes listed for only part of it):
Step 1: Acetyl-CoA => Malonyl-CoA. ATP + Acetyl-CoA + HCO3- <=> ADP + Orthophosphate + Malonyl-CoA (R00742, EC 6.4.1.2). Catalysed by acetyl-CoA carboxylase, biotin carboxylase subunit: CLIBASIA_00765; acetyl-CoA carboxylase carboxyl transferase subunit alpha: accA (CLIBASIA_02375); acetyl-CoA carboxylase carboxyl transferase subunit beta: accD (CLIBASIA_03555); acetyl-CoA carboxylase biotin carboxyl carrier protein: accB (CLIBASIA_00760).
Step 2: Malonyl-CoA => Malonyl-[acyl-carrier protein]. Malonyl-CoA + Acyl-carrier protein <=> CoA + Malonyl-[acyl-carrier protein] (R01626, EC 2.3.1.39). Catalysed by [acyl-carrier-protein] S-malonyltransferase: CLIBASIA_02115.
Step 3: From the substrate of step 1: Acetyl-CoA => Acetyl-[acyl-carrier protein]. Reaction R01624. No gene is listed for this step.
Step 4: Acetyl-[acyl-carrier protein] + Malonyl-[acyl-carrier protein] => Acetoacetyl-[acp]. Reaction R04355 (fabB, CLIBASIA_02100), as in step 1 of reaction sequence 1.
* Alternative to steps 3-4: Acetyl-CoA + Malonyl-[acyl-carrier protein] => Acetoacetyl-[acp]. Acetyl-CoA + Malonyl-[acyl-carrier protein] <=> Acetoacetyl-[acp] + CoA + CO2 (R10707, EC 2.3.1.180). Catalysed by 3-oxoacyl-[acyl-carrier-protein] synthase III: CLIBASIA_01880, fabH (CLIBASIA_01920).

Further reactions:
* Hexadecanoyl-[acp] => 3-Oxostearoyl-[acp]. Hexadecanoyl-[acp] + Malonyl-[acyl-carrier protein] <=> 3-Oxostearoyl-[acp] + Acyl-carrier protein + CO2 (R07762, EC 2.3.1.179, 2.3.1.41). Catalysed by 3-oxoacyl-[acyl-carrier-protein] synthase I: fabB; 3-oxoacyl-[acyl-carrier-protein] synthase II: CLIBASIA_02100.
* 3-Oxostearoyl-[acp] => (3R)-3-Hydroxyoctadecanoyl-[acyl-carrier protein]. 3-Oxostearoyl-[acp] + NADPH + H+ <=> (3R)-3-Hydroxyoctadecanoyl-[acyl-carrier protein] + NADP+ (R07763, EC 1.1.1.100). Catalysed by 3-oxoacyl-[acyl-carrier protein] reductase: CLIBASIA_02110.
* (3R)-3-Hydroxyoctadecanoyl-[acyl-carrier protein] => (2E)-Octadecenoyl-[acp]. (3R)-3-Hydroxyoctadecanoyl-[acyl-carrier protein] <=> (2E)-Octadecenoyl-[acp] + H2O (R07764, EC 2.3.1.-, 4.2.1.-). Catalysed by 3-hydroxyacyl-[acyl-carrier-protein] dehydratase: fabZ.
* (2E)-Octadecenoyl-[acp] => Octadecanoyl-[acyl-carrier protein]. (2E)-Octadecenoyl-[acp] + NADH + H+ <=> Octadecanoyl-[acyl-carrier protein] + NAD+ (R07765, EC 1.3.1.9). Catalysed by enoyl-[acyl-carrier protein] reductase I: fabI, CLIBASIA_05365.

Name of this pathway: Fatty acid metabolism - Candidatus Liberibacter asiaticus psy62
KEGG pathway las01212
Class: Pathway map

Modules complete in this genome:
* Fatty acid biosynthesis, initiation (M00082)
* Fatty acid biosynthesis, elongation (M00083)

Related pathways:
* Citrate cycle (TCA cycle)
